Pathway: Biosynthesis of secondary metabolites - Bacillus wiedmannii (part 2 of 3)
KEGG pathway bwd01110
Organism: Bacillus wiedmannii (Prokaryotes > Bacteria > Bacilli > Bacillus)
Genes are placed on KEGG's reference pathway by orthology. The organism may not use every step.

[dTDP-L-Rha biosynthesis, Glc-1P => dTDP-L-Rha (module M00793, complete in this genome)]
4) dTDP-4-dehydro-beta-L-rhamnose <=> dTDP-L-rhamnose. dTDP-L-rhamnose + NADP+ <=> dTDP-4-dehydro-beta-L-rhamnose + NADPH + H+ (R02777, EC 1.1.1.133). Catalysed by dTDP-4-dehydrorhamnose reductase: rfbD (CT694_06620), rfbD (CT694_32655).

[C10-C20 isoprenoid biosynthesis, bacteria (module M00364, complete in this genome)]
1) Dimethylallyl diphosphate + Isopentenyl diphosphate <=> Geranyl diphosphate. Dimethylallyl diphosphate + Isopentenyl diphosphate <=> Diphosphate + Geranyl diphosphate (R01658, EC 2.5.1.1). Catalysed by geranylgeranyl diphosphate synthase, type II: CT694_22500.
2) Geranyl diphosphate + Isopentenyl diphosphate <=> trans,trans-Farnesyl diphosphate. Geranyl diphosphate + Isopentenyl diphosphate <=> Diphosphate + trans,trans-Farnesyl diphosphate (R02003, EC 2.5.1.10). Catalysed by geranylgeranyl diphosphate synthase, type II: CT694_22500.
3) trans,trans-Farnesyl diphosphate + Isopentenyl diphosphate <=> Geranylgeranyl diphosphate. trans,trans-Farnesyl diphosphate + Isopentenyl diphosphate <=> Diphosphate + Geranylgeranyl diphosphate (R02061, EC 2.5.1.29). Catalysed by geranylgeranyl diphosphate synthase, type II: CT694_22500.

[Kanosamine biosynthesis, glucose-6P => kanosamine (module M00877, complete in this genome)]
1) D-Glucose 6-phosphate <=> 3-Dehydro-D-glucose 6-phosphate. D-Glucose 6-phosphate + NAD+ <=> 3-Dehydro-D-glucose 6-phosphate + NADH + H+ (R10519, EC 1.1.1.361). Catalysed by glucose-6-phosphate 3-dehydrogenase: CT694_13240.
2) 3-Dehydro-D-glucose 6-phosphate <=> Kanosamine 6-phosphate. Kanosamine 6-phosphate + 2-Oxoglutarate <=> 3-Dehydro-D-glucose 6-phosphate + L-Glutamate (R10698, EC 2.6.1.104). Catalysed by 3-dehydro-glucose-6-phosphate---glutamate transaminase: CT694_13230.
3) Kanosamine 6-phosphate <=> Kanosamine. Kanosamine 6-phosphate + H2O <=> Kanosamine + Orthophosphate (R10547, EC 3.1.3.92). Catalysed by kanosamine-6-phosphate phosphatase: CT694_13235.

[Cysteine biosynthesis, serine => cysteine (module M00021, complete in this genome)]
1) L-Serine <=> O-Acetyl-L-serine. L-Serine + Acetyl-CoA <=> O-Acetyl-L-serine + CoA (R00586, EC 2.3.1.30). Catalysed by serine O-acetyltransferase: cysE (CT694_00570).
2) O-Acetyl-L-serine + Hydrogen sulfide <=> L-Cysteine. O-Acetyl-L-serine + Hydrogen sulfide <=> L-Cysteine + Acetate (R00897, EC 2.5.1.47). Catalysed by cysteine synthase: cysK (CT694_00395), cysK (CT694_09805).

[Heme biosynthesis, plants and bacteria, glutamate => heme (module M00121, partly present)]
1) L-Glutamate <=> L-Glutamyl-tRNA(Glu). Reaction R05578. No gene is listed for this step.
2) L-Glutamyl-tRNA(Glu) <=> (S)-4-Amino-5-oxopentanoate. Reaction R04109 (CT694_23945), as in step 1 of module M00846.
3) (S)-4-Amino-5-oxopentanoate <=> 5-Aminolevulinate. Reaction R02272 (CT694_03015, hemL), as in step 2 of module M00846.
4) 5-Aminolevulinate <=> Porphobilinogen. Reaction R00036 (CT694_23925), as in step 3 of module M00846.
5) Porphobilinogen <=> Hydroxymethylbilane. Reaction R00084 (CT694_23935), as in step 4 of module M00846.
6) Hydroxymethylbilane <=> Uroporphyrinogen III. Reaction R03165 (CT694_23930, cobA), as in step 5 of module M00846.
7) Uroporphyrinogen III <=> Coproporphyrinogen III. Uroporphyrinogen III <=> Coproporphyrinogen III + 4 CO2 (R03197, EC 4.1.1.37). Catalysed by uroporphyrinogen decarboxylase: CT694_05920.
8) Coproporphyrinogen III <=> Protoporphyrinogen IX. Coproporphyrinogen III + 2 S-Adenosyl-L-methionine <=> Protoporphyrinogen IX + 2 CO2 + 2 L-Methionine + 2 5'-Deoxyadenosine (R06895, EC 1.3.98.3). Catalysed by oxygen-independent coproporphyrinogen III oxidase: CT694_04880, CT694_23215.
9) Protoporphyrinogen IX <=> Protoporphyrin. Protoporphyrinogen IX + 3 Oxygen <=> Protoporphyrin + 3 Hydrogen peroxide (R03222, EC 1.3.3.4). Catalysed by protoporphyrinogen/coproporphyrinogen III oxidase: CT694_05930, CT694_12755.
10) Protoporphyrin <=> Heme. Protoporphyrin + Fe2+ <=> Heme + 2 H+ (R00310, EC 4.98.1.1). Catalysed by protoporphyrin/coproporphyrin ferrochelatase: hemH (CT694_05925), hemH (CT694_06285).

[Ornithine-ammonia cycle (module M00978, partly present)]
1) Ammonia <=> L-Glutamine. ATP + L-Glutamate + Ammonia <=> ADP + Orthophosphate + L-Glutamine (R00253, EC 6.3.1.2). Catalysed by glutamine synthetase: glnA (CT694_19955).
2) L-Glutamine <=> Carbamoyl phosphate. 2 ATP + L-Glutamine + HCO3- + H2O <=> 2 ADP + Orthophosphate + L-Glutamate + Carbamoyl phosphate (R00575, EC 6.3.5.5). Catalysed by carbamoyl-phosphate synthase large subunit: CT694_20910; carbamoyl-phosphate synthase small subunit: CT694_20915.
3) Carbamoyl phosphate <=> L-Citrulline. Carbamoyl phosphate + L-Ornithine <=> Orthophosphate + L-Citrulline (R01398, EC 2.1.3.3). Catalysed by ornithine carbamoyltransferase: argF (CT694_22225), argF (CT694_32370).
4) L-Citrulline <=> N-(L-Arginino)succinate. ATP + L-Citrulline + L-Aspartate <=> AMP + Diphosphate + N-(L-Arginino)succinate (R01954, EC 6.3.4.5). Catalysed by argininosuccinate synthase: CT694_24745.
5) N-(L-Arginino)succinate <=> L-Arginine. N-(L-Arginino)succinate <=> Fumarate + L-Arginine (R01086, EC 4.3.2.1). Catalysed by argininosuccinate lyase: CT694_18875, argH (CT694_24740).
6) L-Arginine <=> CO2 + Ammonia. Reaction R13308. No gene is listed for this step.

[Trehalose biosynthesis, D-glucose-1P => trehalose (module M00565, partly present)]
1) D-Glucose 1-phosphate <=> ADP-glucose. ATP + D-Glucose 1-phosphate <=> Diphosphate + ADP-glucose (R00948, EC 2.7.7.27). Catalysed by glucose-1-phosphate adenylyltransferase: CT694_26025, CT694_26030.
2) ADP-glucose <=> Amylose. ADP-glucose + Amylose <=> ADP + Amylose (R02421, EC 2.4.1.21). Catalysed by starch synthase: CT694_26020.
3) Amylose <=> Starch (R02110, EC 2.4.1.18). Catalysed by 1,4-alpha-glucan branching enzyme: CT694_26035.
4) Starch <=> Maltodextrin. Reaction R11261. No gene is listed for this step.
5) Maltodextrin <=> 1-alpha-D-[(1->4)-alpha-D-Glucosyl](n-1)-alpha-D-glucopyranoside. Reaction R01824. No gene is listed for this step.
6) 1-alpha-D-[(1->4)-alpha-D-Glucosyl](n-1)-alpha-D-glucopyranoside <=> alpha,alpha-Trehalose. Reaction R11256. No gene is listed for this step.

[Further reactions]
  3-Oxo-OPC8-CoA <=> OPC6-CoA. OPC6-CoA + Acetyl-CoA <=> CoA + 3-Oxo-OPC8-CoA (R07891, EC 2.3.1.16). Catalysed by acetyl-CoA acyltransferase: CT694_26780.
  3-Oxo-OPC6-CoA <=> OPC4-CoA. OPC4-CoA + Acetyl-CoA <=> CoA + 3-Oxo-OPC6-CoA (R07895, EC 2.3.1.16). Catalysed by acetyl-CoA acyltransferase: CT694_26780.
  3-Oxo-OPC4-CoA <=> (+)-7-Isojasmonic acid CoA. (+)-7-Isojasmonic acid CoA + Acetyl-CoA <=> CoA + 3-Oxo-OPC4-CoA (R07899, EC 2.3.1.16). Catalysed by acetyl-CoA acyltransferase: CT694_26780.
  Acetyl-CoA <=> Acetoacetyl-CoA. 2 Acetyl-CoA <=> CoA + Acetoacetyl-CoA (R00238, EC 2.3.1.16, 2.3.1.9). Catalysed by acetyl-CoA C-acetyltransferase: CT694_19280, CT694_21650, CT694_28725; acetyl-CoA acyltransferase: CT694_26780.
  2-Phosphoglycolate <=> Glycolate. 2-Phosphoglycolate + H2O <=> Glycolate + Orthophosphate (R01334, EC 3.1.3.18). Catalysed by phosphoglycolate phosphatase: CT694_01950, CT694_11805, CT694_11860.
  Glycolate + Oxygen <=> Glyoxylate + Hydrogen peroxide (R00475, EC 1.1.3.15). Catalysed by glycolate dehydrogenase FAD-linked subunit: glcD (CT694_06975); glycolate dehydrogenase iron-sulfur subunit: CT694_06970.
  Hydrogen peroxide <=> Oxygen. 2 Hydrogen peroxide <=> Oxygen + 2 H2O (R00009, EC 1.11.1.6). Catalysed by catalase: CT694_04750, CT694_06290, CT694_16155, CT694_25545.
  Glycine <=> L-Serine. 5,10-Methylenetetrahydrofolate + Glycine + H2O <=> Tetrahydrofolate + L-Serine (R00945, EC 2.1.2.1). Catalysed by glycine hydroxymethyltransferase: CT694_28575.
  Hydroxypyruvate <=> D-Glycerate. D-Glycerate + NAD+ <=> Hydroxypyruvate + NADH + H+ (R01388, EC 1.1.1.81). Catalysed by glyoxylate/hydroxypyruvate/2-ketogluconate reductase: CT694_26245.
  Hydroxypyruvate <=> D-Glycerate. D-Glycerate + NADP+ <=> Hydroxypyruvate + NADPH + H+ (R01392, EC 1.1.1.79, 1.1.1.81). Catalysed by glyoxylate/hydroxypyruvate/2-ketogluconate reductase: CT694_26245.
  Glycine <=> Ammonia. Glycine + Tetrahydrofolate + NAD+ <=> 5,10-Methylenetetrahydrofolate + Ammonia + CO2 + NADH + H+ (R01221, EC 1.4.1.27). Catalysed by glycine cleavage system P protein (glycine dehydrogenase) subunit 1: CT694_22755; glycine cleavage system P protein (glycine dehydrogenase) subunit 2: CT694_22750; dihydrolipoyl dehydrogenase: lpdA (CT694_14780), lpdA (CT694_21345), lpdA (CT694_22410); glycine cleavage system T protein (aminomethyltransferase): gcvT (CT694_22760); glycine cleavage system H protein: gcvH (CT694_26690).
  2-Methoxy-6-all-trans-polyprenyl-1,4-benzoquinol <=> 5-Methoxy-2-methyl-3-(all-trans-polyprenyl)benzene-1,4-diol. S-Adenosyl-L-methionine + 2-Methoxy-6-all-trans-polyprenyl-1,4-benzoquinol <=> S-Adenosyl-L-homocysteine + 5-Methoxy-2-methyl-3-(all-trans-polyprenyl)benzene-1,4-diol (R09737, EC 2.1.1.201). Catalysed by demethylmenaquinone methyltransferase / 2-methoxy-6-polyprenyl-1,4-benzoquinol methylase: CT694_08375.
  D-Fructose 6-phosphate <=> D-Mannose 6-phosphate. D-Mannose 6-phosphate <=> D-Fructose 6-phosphate (R00772, EC 5.3.1.8). Catalysed by mannose-6-phosphate isomerase: manA (CT694_32405).
  D-Mannose 6-phosphate <=> D-Mannose 1-phosphate (R01818, EC 5.4.2.8). Catalysed by mannose-1-phosphate guanylyltransferase / phosphomannomutase: CT694_22955.
  D-Mannose 1-phosphate <=> GDP-mannose. GTP + D-Mannose 1-phosphate <=> Diphosphate + GDP-mannose (R00885, EC 2.7.7.13). Catalysed by mannose-1-phosphate guanylyltransferase / phosphomannomutase: CT694_22955.
  Anthraniloyl-CoA <=> 2-Methylquinolin-4-ol. Anthraniloyl-CoA + 2 Malonyl-CoA <=> 2-Methylquinolin-4-ol + 3 CO2 + 3 CoA (R12049, EC 2.3.1.-). Catalysed by acyl carrier protein: CT694_20720, CT694_32610.
  Indoleglycerol phosphate <=> Indole. Indoleglycerol phosphate <=> Indole + D-Glyceraldehyde 3-phosphate (R02340, EC 4.2.1.20). Catalysed by tryptophan synthase alpha chain: CT694_06735; tryptophan synthase beta chain: trpB.
  L-Methionine <=> S-Adenosyl-L-methionine. Orthophosphate + Diphosphate + S-Adenosyl-L-methionine <=> ATP + L-Methionine + H2O (R00177, EC 2.5.1.6). Catalysed by S-adenosylmethionine synthetase: CT694_25490.
  L-4-Hydroxyphenylglycine + L-Arginine + L-Serine <=> Nocardicin G. 5 ATP + 3 L-4-Hydroxyphenylglycine + L-Arginine + L-Serine + H2O <=> 5 AMP + 5 Diphosphate + Nocardicin G + L-4-Hydroxyphenylglycyl-L-arginine (R10880). Catalysed by MbtH protein: CT694_12510.
  Chorismate <=> Prephenate (R01715, EC 5.4.99.5). Catalysed by 3-deoxy-7-phosphoheptulonate synthase / chorismate mutase: CT694_15800, aroF.
  Prephenate <=> Phenylpyruvate. Prephenate <=> Phenylpyruvate + H2O + CO2 (R01373, EC 4.2.1.51). Catalysed by prephenate dehydratase: CT694_23790.
  Phenylpyruvate <=> L-Phenylalanine. L-Phenylalanine + 2-Oxoglutarate <=> Phenylpyruvate + L-Glutamate (R00694, EC 2.6.1.1, 2.6.1.9). Catalysed by aspartate aminotransferase: CT694_08545; histidinol-phosphate aminotransferase: CT694_08400, CT694_15785.
  Fe-coproporphyrin III <=> Heme. Fe-coproporphyrin III + 2 S-Adenosyl-L-methionine <=> Heme + 2 CO2 + 2 5'-Deoxyadenosine + 2 L-Methionine (R12002, EC 1.3.98.6). Catalysed by AdoMet-dependent heme synthase: CT694_31920.
  Fe-coproporphyrin III <=> Heme. Fe-coproporphyrin III + 2 Hydrogen peroxide <=> Heme + 2 CO2 + 4 H2O (R11522, EC 1.3.98.5). Catalysed by hydrogen peroxide-dependent heme synthase: CT694_28950.
  L-Arogenate <=> L-Phenylalanine. L-Arogenate <=> L-Phenylalanine + H2O + CO2 (R00691, EC 4.2.1.51). Catalysed by prephenate dehydratase: CT694_23790.
  trans,trans-Farnesyl diphosphate <=> di-trans,poly-cis-Undecaprenyl diphosphate. trans,trans-Farnesyl diphosphate + 8 Isopentenyl diphosphate <=> di-trans,poly-cis-Undecaprenyl diphosphate + 8 Diphosphate (R06447, EC 2.5.1.31). Catalysed by undecaprenyl diphosphate synthase: CT694_20585.
  trans,trans-Farnesyl diphosphate <=> all-trans-Heptaprenyl diphosphate. trans,trans-Farnesyl diphosphate + 4 Isopentenyl diphosphate <=> all-trans-Heptaprenyl diphosphate + 4 Diphosphate (R09247, EC 2.5.1.30). Catalysed by heptaprenyl diphosphate synthase component 1: CT694_08370; heptaprenyl diphosphate synthase component 2: hepT (CT694_08380).
  Acyl-carrier protein + Malonyl-CoA <=> Malonyl-[acyl-carrier protein]. Malonyl-CoA + Acyl-carrier protein <=> CoA + Malonyl-[acyl-carrier protein] (R01626, EC 2.3.1.39). Catalysed by [acyl-carrier-protein] S-malonyltransferase: fabD (CT694_20730).
  Acetyl-CoA <=> Malonyl-CoA. ATP + Acetyl-CoA + HCO3- <=> ADP + Orthophosphate + Malonyl-CoA (R00742, EC 6.4.1.2). Catalysed by acetyl-CoA carboxylase, biotin carboxylase subunit: CT694_13345, accC (CT694_22530); acetyl-CoA carboxylase carboxyl transferase subunit alpha: CT694_17020, CT694_24575; acetyl-CoA carboxylase carboxyl transferase subunit beta: CT694_24580; acetyl-CoA carboxylase biotin carboxyl carrier protein: CT694_13350, accB (CT694_22535).
  Acetaldehyde <=> Acetate. Acetaldehyde + NAD+ + H2O <=> Acetate + NADH + H+ (R00710, EC 1.2.1.3). Catalysed by aldehyde dehydrogenase (NAD+): CT694_06915, CT694_15090, CT694_18905.
  Acetate <=> Acetyl-CoA. ATP + Acetate + CoA <=> AMP + Diphosphate + Acetyl-CoA (R00235, EC 6.2.1.1). Catalysed by acetyl-CoA synthetase: CT694_13370, CT694_24830, CT694_24925.
  Propanoyl-CoA + Acetyl-CoA <=> 2-Methylacetoacetyl-CoA. Propanoyl-CoA + Acetyl-CoA <=> CoA + 2-Methylacetoacetyl-CoA (R00927, EC 2.3.1.16). Catalysed by acetyl-CoA acyltransferase: CT694_26780.
  Malonyl-CoA <=> Dodecanoyl-[acyl-carrier protein]. Malonyl-CoA + Acetyl-CoA <=> Dodecanoyl-[acyl-carrier protein] (R11671). Catalysed by 3-oxoacyl-[acyl-carrier protein] reductase: CT694_01015, CT694_09895, CT694_17675, CT694_18910, CT694_20390, CT694_20725, fabG (CT694_24715), CT694_30300, fabG (CT694_32605); enoyl-[acyl-carrier protein] reductase I: CT694_06625; [acyl-carrier-protein] S-malonyltransferase: fabD.
  L-Aspartate <=> Oxaloacetate. L-Aspartate + 2-Oxoglutarate <=> Oxaloacetate + L-Glutamate (R00355, EC 2.6.1.1). Catalysed by aspartate aminotransferase: CT694_08545.
  Oxaloacetate <=> Phosphoenolpyruvate. ATP + Oxaloacetate <=> ADP + Phosphoenolpyruvate + CO2 (R00341, EC 4.1.1.49). Catalysed by phosphoenolpyruvate carboxykinase (ATP): pckA (CT694_25500).
  Phosphoenolpyruvate + Glycerone <=> Pyruvate + Glycerone phosphate (R01012, EC 2.7.1.121). Catalysed by phosphoenolpyruvate---glycerone phosphotransferase subunit DhaK: CT694_32990.
  sn-Glycerol 1-phosphate <=> Heptaprenylglyceryl phosphate. sn-Glycerol 1-phosphate + all-trans-Heptaprenyl diphosphate <=> Heptaprenylglyceryl phosphate + Diphosphate (R12699, EC 2.5.1.-). Catalysed by heptaprenylglyceryl phosphate synthase: CT694_01845.
  Heptaprenylglycerol <=> Diacetylheptaprenylglycerol. Heptaprenylglycerol + 2 Acetyl-CoA <=> Diacetylheptaprenylglycerol + 2 CoA (R12701, EC 2.3.1.-). Catalysed by heptaprenylglycerol acetyltransferase: CT694_27765.
  Pyruvate <=> Phosphoenolpyruvate. ATP + Pyruvate <=> ADP + Phosphoenolpyruvate (R00200, EC 2.7.1.40). Catalysed by pyruvate kinase: CT694_17660, pyk (CT694_24565).
  Pyruvate <=> Acetyl-CoA. Pyruvate + CoA + NAD+ <=> Acetyl-CoA + CO2 + NADH + H+ (R00209, EC 1.2.1.104). Catalysed by pyruvate dehydrogenase E1 component subunit alpha: pdhA (CT694_21360); pyruvate dehydrogenase E1 component subunit beta: CT694_21355; dihydrolipoyl dehydrogenase: lpdA; pyruvate dehydrogenase E2 component (dihydrolipoyllysine-residue acetyltransferase): CT694_14785, CT694_21350.
  Pyruvate <=> Acetyl-CoA. 2 Reduced ferredoxin + Acetyl-CoA + CO2 + 2 H+ <=> 2 Oxidized ferredoxin + Pyruvate + CoA (R01196, EC 1.2.7.11). Catalysed by 2-oxoglutarate/2-oxoacid ferredoxin oxidoreductase subunit alpha: CT694_20335; 2-oxoglutarate/2-oxoacid ferredoxin oxidoreductase subunit beta: CT694_20330.
  L-Tyrosine <=> 3-(4-Hydroxyphenyl)pyruvate. L-Tyrosine + H2O + Oxygen <=> 3-(4-Hydroxyphenyl)pyruvate + Ammonia + Hydrogen peroxide (R00729, EC 1.4.3.2). Catalysed by L-amino-acid oxidase: CT694_10540, CT694_11000.
  L-Tyrosine <=> 3,4-Dihydroxy-L-phenylalanine. L-Tyrosine + Oxygen <=> 3,4-Dihydroxy-L-phenylalanine + H2O (R00731, EC 1.14.18.1). Catalysed by tyrosinase: CT694_10280.
  L-Tyrosine <=> 3-(4-Hydroxyphenyl)pyruvate. L-Tyrosine + 2-Oxoglutarate <=> 3-(4-Hydroxyphenyl)pyruvate + L-Glutamate (R00734, EC 2.6.1.1, 2.6.1.9). Catalysed by aspartate aminotransferase: CT694_08545; histidinol-phosphate aminotransferase: CT694_08400, CT694_15785.
  Tyramine <=> Dopamine. Tyramine + Oxygen + NADH + H+ <=> Dopamine + NAD+ + H2O (R02383, EC 1.14.18.1). Catalysed by tyrosinase: CT694_10280.
  Dimethylallyl diphosphate <=> tRNA containing 6-isopentenyladenosine. Dimethylallyl diphosphate + tRNA adenine <=> Diphosphate + tRNA containing 6-isopentenyladenosine (R01122, EC 2.5.1.75). Catalysed by tRNA dimethylallyltransferase: CT694_20000.
  Dimethylallyl diphosphate <=> 1-Hydroxy-2-methyl-2-butenyl 4-diphosphate. Dimethylallyl diphosphate + 2 Oxidized ferredoxin + H2O <=> 1-Hydroxy-2-methyl-2-butenyl 4-diphosphate + 2 Reduced ferredoxin + 2 H+ (R08210, EC 1.17.7.4). Catalysed by 4-hydroxy-3-methylbut-2-en-1-yl diphosphate reductase: CT694_23060.
  Menaquinone <=> Menaquinol. Menaquinone + H+ + NADH <=> Menaquinol + NAD+ (R02964, EC 1.6.5.2). Catalysed by NAD(P)H dehydrogenase (quinone): CT694_17525, CT694_26510.
  Isochorismate <=> (2S,3S)-2,3-Dihydro-2,3-dihydroxybenzoate. Isochorismate + H2O <=> (2S,3S)-2,3-Dihydro-2,3-dihydroxybenzoate + Pyruvate (R03037, EC 3.3.2.1). Catalysed by bifunctional isochorismate lyase / aryl carrier protein: CT694_12500.
  (2S,3S)-2,3-Dihydro-2,3-dihydroxybenzoate <=> 2,3-Dihydroxybenzoate. (2S,3S)-2,3-Dihydro-2,3-dihydroxybenzoate + NAD+ <=> 2,3-Dihydroxybenzoate + NADH + H+ (R01505, EC 1.3.1.28). Catalysed by 2,3-dihydro-2,3-dihydroxybenzoate dehydrogenase: CT694_12485.
  2,3-Dihydroxybenzoate <=> Enterochelin. 6 ATP + 3 2,3-Dihydroxybenzoate + 3 L-Serine <=> Enterochelin + 6 AMP + 6 Diphosphate (R07644, EC 6.3.2.14). Catalysed by bifunctional isochorismate lyase / aryl carrier protein: CT694_12500; 2,3-dihydroxybenzoate---[aryl-carrier protein] ligase: CT694_12495.
  Phylloquinol <=> Phylloquinone. Phylloquinone + NADH + H+ <=> Phylloquinol + NAD+ (R03816, EC 1.6.5.2). Catalysed by NAD(P)H dehydrogenase (quinone): CT694_17525, CT694_26510.
  (S)-2-Acetolactate <=> (R)-Acetoin. (S)-2-Acetolactate <=> (R)-Acetoin + CO2 (R02948, EC 4.1.1.5). Catalysed by acetolactate decarboxylase: budA (CT694_04855).
  L-Valine <=> 3-Methyl-2-oxobutanoic acid. L-Valine + H2O + NAD+ <=> 3-Methyl-2-oxobutanoic acid + Ammonia + NADH + H+ (R01434, EC 1.4.1.9). Catalysed by leucine dehydrogenase: CT694_22420.
  L-Isoleucine <=> (S)-3-Methyl-2-oxopentanoic acid. L-Isoleucine + NAD+ + H2O <=> (S)-3-Methyl-2-oxopentanoic acid + Ammonia + NADH + H+ (R02196, EC 1.4.1.9). Catalysed by leucine dehydrogenase: CT694_22420.
  2-Oxoglutarate <=> Succinyl-CoA. 2 Reduced ferredoxin + Succinyl-CoA + CO2 + 2 H+ <=> 2 Oxidized ferredoxin + 2-Oxoglutarate + CoA (R01197, EC 1.2.7.11, 1.2.7.3). Catalysed by 2-oxoglutarate/2-oxoacid ferredoxin oxidoreductase subunit alpha: CT694_20335; 2-oxoglutarate/2-oxoacid ferredoxin oxidoreductase subunit beta: CT694_20330.
  2-Oxoglutarate <=> Succinyl-CoA. 2-Oxoglutarate + CoA + NAD+ <=> Succinyl-CoA + CO2 + NADH + H+ (R08549, EC 1.2.1.105). Catalysed by 2-oxoglutarate dehydrogenase E1 component: CT694_06820; dihydrolipoyl dehydrogenase: lpdA; 2-oxoglutarate dehydrogenase E2 component (dihydrolipoamide succinyltransferase): CT694_06815.
  L-Glutamate <=> 2-Oxoglutarate. 2 L-Glutamate + NADP+ <=> L-Glutamine + 2-Oxoglutarate + NADPH + H+ (R00114, EC 1.4.1.13). Catalysed by glutamate synthase (NADPH) large chain: CT694_03010.
  L-Glutamate <=> L-Glutamyl 5-phosphate. ATP + L-Glutamate <=> ADP + L-Glutamyl 5-phosphate (R00239, EC 2.7.2.11). Catalysed by glutamate 5-kinase: CT694_15970.
  L-Glutamate <=> N-Acetyl-L-glutamate. Acetyl-CoA + L-Glutamate <=> CoA + N-Acetyl-L-glutamate (R00259, EC 2.3.1.1). Catalysed by amino-acid N-acetyltransferase: CT694_04690; glutamate N-acetyltransferase / amino-acid N-acetyltransferase: CT694_22240.
  N-Acetyl-L-glutamate <=> N-Acetyl-L-glutamate 5-phosphate. ATP + N-Acetyl-L-glutamate <=> ADP + N-Acetyl-L-glutamate 5-phosphate (R02649, EC 2.7.2.8). Catalysed by acetylglutamate kinase: argB (CT694_22235).
  Links L-2,4-Diaminobutanoate and 1,3-Diaminopropane. L-2,4-Diaminobutanoate <=> 1,3-Diaminopropane + CO2 (R07650, EC 4.1.1.86). Catalysed by L-2,4-diaminobutyrate decarboxylase: CT694_31490.
  Uroporphyrinogen I <=> Coproporphyrinogen I. Uroporphyrinogen I <=> Coproporphyrinogen I + 4 CO2 (R04972, EC 4.1.1.37). Catalysed by uroporphyrinogen decarboxylase: CT694_05920.
  Coproporphyrinogen III <=> Coproporphyrin III. Coproporphyrinogen III + 3 Oxygen <=> Coproporphyrin III + 3 Hydrogen peroxide (R04178, EC 1.3.3.15). Catalysed by protoporphyrinogen/coproporphyrinogen III oxidase: CT694_05930, CT694_12755.
  Heme <=> Heme O. Heme + H2O + trans,trans-Farnesyl diphosphate <=> Heme O + Diphosphate (R07411, EC 2.5.1.141). Catalysed by heme o synthase: CT694_21205.
  Heme O <=> Heme A. Heme O + H2O + 2 Acceptor <=> Heme A + 2 Reduced acceptor (R07412, EC 1.17.99.9). Catalysed by heme a synthase: CT694_21210.
  Heme <=> 5-Oxo-delta-bilirubin. Heme + 5 Reduced acceptor + 4 Oxygen <=> 5-Oxo-delta-bilirubin + Fe2+ + Formaldehyde + 5 Acceptor + 4 H2O (R10468, EC 1.14.99.48). Catalysed by heme oxygenase (staphylobilin-producing): CT694_15945, CT694_24270.
  3-Phospho-D-glycerate <=> 3-Phospho-D-glyceroyl phosphate. ATP + 3-Phospho-D-glycerate <=> ADP + 3-Phospho-D-glyceroyl phosphate (R01512, EC 2.7.2.3). Catalysed by phosphoglycerate kinase: pgk (CT694_27640).
  3-Phospho-D-glycerate <=> 3-Phosphonooxypyruvate. 3-Phospho-D-glycerate + NAD+ <=> 3-Phosphonooxypyruvate + NADH + H+ (R01513, EC 1.1.1.95). Catalysed by D-3-phosphoglycerate dehydrogenase / 2-oxoglutarate reductase: CT694_17190.
  L-Serine <=> Pyruvate. L-Serine <=> Pyruvate + Ammonia (R00220, EC 4.3.1.17, 4.3.1.19). Catalysed by L-serine dehydratase: sdaAA (CT694_17225), sdaAB (CT694_17230), sdaAA (CT694_22275), sdaAB (CT694_22280); threonine dehydratase: CT694_09925, CT694_12985, CT694_32005, CT694_32275.
  O-Phospho-L-serine <=> 3-Phosphonooxypyruvate. O-Phospho-L-serine + 2-Oxoglutarate <=> 3-Phosphonooxypyruvate + L-Glutamate (R04173, EC 2.6.1.52). Catalysed by phosphoserine aminotransferase: CT694_17195.
  L-Cystathionine <=> L-Cysteine. L-Cystathionine + H2O <=> L-Cysteine + Ammonia + 2-Oxobutanoate (R01001, EC 4.4.1.1). Catalysed by cystathionine gamma-lyase / homocysteine desulfhydrase: CT694_23485.
  L-Cystathionine <=> L-Homocysteine. L-Cystathionine + H2O <=> L-Homocysteine + Ammonia + Pyruvate (R01286, EC 4.4.1.13). Catalysed by cysteine-S-conjugate beta-lyase: CT694_22905; cysteine-S-conjugate beta-lyase: CT694_26260, CT694_33825.
  L-Homocysteine <=> L-Methionine. 5-Methyltetrahydrofolate + L-Homocysteine <=> Tetrahydrofolate + L-Methionine (R00946, EC 2.1.1.13). Catalysed by 5-methyltetrahydrofolate--homocysteine methyltransferase: metH (CT694_22890); methionine synthase / methylenetetrahydrofolate reductase (NADH): CT694_22895.
  2-(2'-Methylthio)ethylmalic acid <=> 3-(2'-Methylthio)ethylmalic acid (R08620, EC 4.2.1.170). Catalysed by 3-isopropylmalate/(R)-2-methylmalate dehydratase large subunit: leuC.
  2-Oxo-5-methylthiopentanoic acid <=> Homomethionine. 2-Oxo-5-methylthiopentanoic acid + L-Amino acid <=> Homomethionine + 2-Oxo acid (R08622, EC 2.6.1.-). Catalysed by branched-chain amino acid aminotransferase: CT694_07485, CT694_09900.
  L-Homocysteine <=> L-Methionine. 5-Methyltetrahydropteroyltri-L-glutamate + L-Homocysteine <=> Tetrahydropteroyltri-L-glutamate + L-Methionine (R04405, EC 2.1.1.14). Catalysed by 5-methyltetrahydropteroyltriglutamate--homocysteine methyltransferase: CT694_21540.
  L-Homocysteine <=> L-Methionine. S-Methyl-L-methionine + L-Homocysteine <=> 2 L-Methionine (R11063, EC 2.1.1.10). Catalysed by homocysteine S-methyltransferase: CT694_32415.
  D-Glycerate <=> 2-Phospho-D-glycerate. D-Glycerate + ATP <=> 2-Phospho-D-glycerate + ADP (R08572, EC 2.7.1.165). Catalysed by glycerate 2-kinase: CT694_00950.
  2-Phospho-D-glycerate <=> Phosphoenolpyruvate. 2-Phospho-D-glycerate <=> Phosphoenolpyruvate + H2O (R00658, EC 4.2.1.11). Catalysed by enolase 1/2/3: CT694_27625.
  2-Phospho-D-glycerate <=> 3-Phospho-D-glycerate (R01518, EC 5.4.2.11, 5.4.2.12). Catalysed by 2,3-bisphosphoglycerate-dependent phosphoglycerate mutase: CT694_09365, CT694_11240, CT694_13090, CT694_20165, CT694_26580; 2,3-bisphosphoglycerate-independent phosphoglycerate mutase: CT694_27630.
  Ammonia <=> Carbamoyl phosphate. ATP + Ammonia + HCO3- <=> ADP + Carbamoyl phosphate + H2O (R00150, EC 2.7.2.2). Catalysed by carbamate kinase: arcC (CT694_32380).
  Ammonia <=> L-Glutamine. L-Glutamine + H2O <=> L-Glutamate + Ammonia (R00256, EC 3.5.1.2, 6.3.5.5). Catalysed by glutaminase: glsA (CT694_02855); carbamoyl-phosphate synthase large subunit: CT694_20910; carbamoyl-phosphate synthase small subunit: CT694_20915; phosphoribosylformylglycinamidine synthase subunit PurQ / glutaminase: CT694_01790.
  L-Proline <=> (S)-1-Pyrroline-5-carboxylate. L-Proline + NAD+ <=> (S)-1-Pyrroline-5-carboxylate + NADH + H+ (R01248, EC 1.5.1.2). Catalysed by pyrroline-5-carboxylate reductase: CT694_01140, CT694_15975, CT694_22270.
  L-Proline <=> (S)-1-Pyrroline-5-carboxylate. L-Proline + NADP+ <=> (S)-1-Pyrroline-5-carboxylate + NADPH + H+ (R01251, EC 1.5.1.2). Catalysed by pyrroline-5-carboxylate reductase: CT694_01140, CT694_15975, CT694_22270.
  L-Proline <=> (S)-1-Pyrroline-5-carboxylate. L-Proline + Quinone <=> (S)-1-Pyrroline-5-carboxylate + Hydroquinone (R01253, EC 1.5.5.2). Catalysed by proline dehydrogenase: CT694_26805.
  ATP + Glycerol <=> ADP + sn-Glycerol 3-phosphate (R00847, EC 2.7.1.30). Catalysed by glycerol kinase: glpK (CT694_05670).
  Links Glycerol and Glycerone. Glycerol + NAD+ <=> Glycerone + NADH + H+ (R01034, EC 1.1.1.6). Catalysed by glycerol dehydrogenase: CT694_33000.
  ATP + Glycerone <=> ADP + Glycerone phosphate (R01011, EC 2.7.1.29). Catalysed by triose/dihydroxyacetone kinase / FAD-AMP lyase (cyclizing): dhaK2 (CT694_05315), CT694_05330.
  Links D-Glyceraldehyde and D-Glycerate. D-Glyceraldehyde + NAD+ + H2O <=> D-Glycerate + NADH + H+ (R01752, EC 1.2.1.3). Catalysed by aldehyde dehydrogenase (NAD+): CT694_06915, CT694_15090, CT694_18905.
  Links Triacylglycerol and 1,2-Diacyl-sn-glycerol. Triacylglycerol + H2O <=> 1,2-Diacyl-sn-glycerol + Fatty acid (R02250, EC 3.1.1.3). Catalysed by triacylglycerol lipase: CT694_13725, CT694_26005.
  CDP-diacylglycerol <=> Phosphatidylserine. CDP-diacylglycerol + L-Serine <=> CMP + Phosphatidylserine (R01800, EC 2.7.8.8). Catalysed by CDP-diacylglycerol---serine O-phosphatidyltransferase: pssA (CT694_05265), pssA (CT694_07585).
  Phosphatidylserine <=> Phosphatidylethanolamine. Phosphatidylserine <=> Phosphatidylethanolamine + CO2 (R02055, EC 4.1.1.65). Catalysed by phosphatidylserine decarboxylase: CT694_23320.
